One subsystem of SRR9205747.asm1 (Gibbons-Lab/2021_microbiome_course_data), a genome-scale metabolic model of an organism or community that the file does not name: 7 reactions and 9 genes.
The model file names no subsystems; reactions are grouped by the subsystem or pathway that their identifiers have in BiGG, VMH, KEGG or MetaCyc, so a group may be only a fragment of its pathway.

1. CHOLD3
   Choline + NADP+ -> Betaine aldehyde + H+ + NADPH  (cytosol)
   Genes: k141_62_287

2. BEF
   Betaine aldehyde + FAD + H2O -> FADH2 + Glycine betaine + H+  (cytosol)

3. Glycine-cleavage complex, EC 1.4.4.2
   Glycine + H+ + Lipoylprotein S2X -> S Aminomethyldihydrolipoylprotein CH6NS2X + CO2  (cytosol)
   Genes: k141_99_274 or (k141_53_99 and k141_99_274) or (k141_89_178 and k141_89_56 and k141_99_274)
   KEGG R03425; MetaNetX MNXR100067

4. 2-Oxobutanoate dehydrogenase, cytosolic
   2-Oxobutanoate + CoA + NAD+ -> CO2 + NADH + Propanoyl-CoA  (cytosol)
   Genes: (k141_13_31 and k141_74_3) or (k141_13_31 and k141_89_178)
   Rhea 33223, 33224; MetaNetX MNXR102133

5. SERDA
   L-Serine -> 2-aminoprop-2-enoate + H2O + H+  (cytosol)
   Genes: k141_86_19

6. APDH
   2-aminoprop-2-enoate + H2O + H+ -> Ammonium + Pyruvate  (cytosol)

7. Serine racemase, EC 5.1.1.10, 5.1.1.18
   L-Serine <-> D-Serine  (cytosol)
   Genes: k141_97_72
   Rhea 10980, 10981; KEGG R00589; MetaNetX MNXR104348

Genes: k141_62_287, k141_99_274, k141_53_99, k141_89_178, k141_89_56, k141_13_31, k141_74_3, k141_86_19, k141_97_72

Subsystem: Glycine, serine and threonine metabolism